Valine, leucine and isoleucine biosynthesis - Helicobacter pylori F30
KEGG pathway hpf00290
Organism: Helicobacter pylori F30 (Prokaryotes > Bacteria > Campylobacterota > Helicobacter)
The steps and any description are KEGG's general ones. This genome's genes are matched to them by orthology.
Class: Metabolism > Amino acid metabolism

[Valine/isoleucine biosynthesis, pyruvate => valine / 2-oxobutanoate => isoleucine (module M00019, partly present)]
(1) Pyruvate => (S)-2-Acetolactate. Reaction R00226. No gene is listed for this step.
(2) (S)-2-Acetolactate <=> 3-Hydroxy-3-methyl-2-oxobutanoic acid (R05071, EC 1.1.1.86). Catalysed by ketol-acid reductoisomerase: ilvC (HPF30_0965).
(3) 3-Hydroxy-3-methyl-2-oxobutanoic acid <=> (R)-2,3-Dihydroxy-3-methylbutanoate. (R)-2,3-Dihydroxy-3-methylbutanoate + NADP+ <=> 3-Hydroxy-3-methyl-2-oxobutanoic acid + NADPH + H+ (R04440, EC 1.1.1.86). Catalysed by ketol-acid reductoisomerase: ilvC.
  Alternative to steps 2-3: (S)-2-Acetolactate => (R)-2,3-Dihydroxy-3-methylbutanoate. (R)-2,3-Dihydroxy-3-methylbutanoate + NADP+ <=> (S)-2-Acetolactate + NADPH + H+ (R04439, EC 1.1.1.86). Catalysed by ketol-acid reductoisomerase: ilvC.
(4) (R)-2,3-Dihydroxy-3-methylbutanoate => 3-Methyl-2-oxobutanoic acid. Reaction R04441. No gene is listed for this step.
(5) 3-Methyl-2-oxobutanoic acid => L-Valine. L-Valine + 2-Oxoglutarate <=> 3-Methyl-2-oxobutanoic acid + L-Glutamate (R01214, EC 2.6.1.42). Catalysed by branched-chain amino acid aminotransferase: ilvE (HPF30_1335).
(6) New starting compound: 2-Oxobutanoate => (S)-2-Aceto-2-hydroxybutanoate. Reaction R08648. No gene is listed for this step.
(7) (S)-2-Aceto-2-hydroxybutanoate <=> (R)-3-Hydroxy-3-methyl-2-oxopentanoate (R05069, EC 1.1.1.86). Catalysed by ketol-acid reductoisomerase: ilvC.
(8) (R)-3-Hydroxy-3-methyl-2-oxopentanoate <=> (R)-2,3-Dihydroxy-3-methylpentanoate. (R)-2,3-Dihydroxy-3-methylpentanoate + NADP+ <=> (R)-3-Hydroxy-3-methyl-2-oxopentanoate + NADPH + H+ (R05068, EC 1.1.1.86). Catalysed by ketol-acid reductoisomerase: ilvC.
(9) (R)-2,3-Dihydroxy-3-methylpentanoate => (S)-3-Methyl-2-oxopentanoic acid. Reaction R05070. No gene is listed for this step.
(10) (S)-3-Methyl-2-oxopentanoic acid => L-Isoleucine. L-Isoleucine + 2-Oxoglutarate <=> (S)-3-Methyl-2-oxopentanoic acid + L-Glutamate (R02199, EC 2.6.1.42). Catalysed by branched-chain amino acid aminotransferase: ilvE.

[Further reactions]
  L-Leucine <=> 4-Methyl-2-oxopentanoate. L-Leucine + 2-Oxoglutarate <=> 4-Methyl-2-oxopentanoate + L-Glutamate (R01090, EC 2.6.1.42). Catalysed by branched-chain amino acid aminotransferase: ilvE.
